One subsystem of 1437453.6 (emmamglass/ProbioticsAndWomensHealth), a genome-scale metabolic model of Streptomyces leeuwenhoekii: 14 reactions and 27 genes.
The model file names no subsystems; reactions are grouped by the subsystem or pathway that their identifiers have in BiGG, VMH, KEGG or MetaCyc, so a group may be only a fragment of its pathway.
Gene identifiers with a prefix, such as amd:AMED_0106, appear to be sequence matches in KEGG and can belong to other species.

- R-S-Glutathione + H2O ⇌ R-S-Cysteinylglycine + L-Glutamate in the cytosol. (5-Glutamyl)-peptide:amino-acid 5-glutamyltransferase (EC 2.3.2.2), encoded by amd:AMED_0106 or sle:sle_13390 or sle:sle_13680.
- H2O + GSH ⇌ L-Glutamate + Cys-Gly in the cytosol. Glutathione Gamma-Glutamylaminopeptidase (EC 2.3.2.2, 3.4.19.13), encoded by amd:AMED_0106 or sle:sle_13390 or sle:sle_13680.
- ATP + L-Glutamate + L-Cysteine → gamma-Glutamylcysteine + ADP + Phosphate + H+ in the cytosol. Gamma-Glutamylcysteine Synthetase (EC 6.3.2.2), encoded by sle:sle_06830 or req:REQ_04660 or scw:TU94_01775 or pfla:Pflav_054300 or sle:sle_62370 or sle:sle_17700.
- gamma-Glutamylcysteine → 5-Oxoproline + L-Cysteine in the cytosol. (5-L-Glutamyl)-L-amino-acid 5-glutamyltransferase (cyclizing) (EC 2.3.2.4), encoded by bct:GEM_5817.
- H2O + Cys-Gly ⇌ Glycine + L-Cysteine in the cytosol. L-cysteinylglycine dipeptidase (EC 3.4.11.1, 3.4.11.2, 3.4.11.23), encoded by sle:sle_02560 or msd:MYSTI_00649 or sru:SRU_1894 or sle:sle_46040 or sle:sle_49610 or sle:sle_51190 or sle:sle_45760.
- H2O + R-S-Cysteinylglycine ⇌ R-S-Alanine + Glycine in the cytosol. Cytosol Aminopeptidase (EC 3.4.11.1, 3.4.11.2, 3.4.11.23), encoded by sle:sle_02560 or msd:MYSTI_00649 or sru:SRU_1894 or sle:sle_46040 or sle:sle_49610 or sle:sle_51190 or sle:sle_45760.
- (5-L-Glutamyl)-L-amino acid ⇌ 5-Oxoproline + L-Amino acid in the cytosol. (5-L-Glutamyl)-L-amino-acid 5-glutamyltransferase (cyclizing) (EC 2.3.2.4), encoded by bct:GEM_5817.
- L-Amino acid + GSH ⇌ (5-L-Glutamyl)-L-amino acid + Cys-Gly in the cytosol. Glutathione:L-Amino-Acid 5-Glutamyltransferase (EC 2.3.2.2), encoded by amd:AMED_0106 or sle:sle_13390 or sle:sle_13680.
- Cadaverine + S-Adenosylmethioninamine ⇌ Aminopropylcadaverine + H+ + 5-Methylthioadenosine in the cytosol. S-adenosylmethioninamine:cadaverine 3-aminopropyltransferase (EC 2.5.1.16), encoded by sle:sle_33850 or cuu:BKK79_03395 or odi:ODI_R0484 or pig:EGT29_20385.
- NADP + Isocitrate → NADPH + CO2 + 2-Oxoglutarate in the cytosol. Isocitrate Dehydrogenase (Nadp+) (EC 1.1.1.42), encoded by cag:Cagg_1050 or sle:sle_08270.
- H2O2 + 2 GSH → 2 H2O + Oxidized glutathione in the cytosol. GLUTATHIONE PEROXIDASE 6 (EC 1.11.1.9), encoded by buo:BRPE64_ACDS11720 or sle:sle_40370.
- NADPH + H+ + Oxidized glutathione ⇌ NADP + 2 GSH in the cytosol. Glutathione Reductase (Nadph) (EC 1.6.4.2, 1.8.1.7), encoded by mzh:Mzhil_1631.
- ATP + GSH + Spermidine → Glutathionylspermidine + ADP + Phosphate + H+ in the cytosol. gamma-L-Glutamyl-L-cysteinyl-glycine:spermidine ligase (ADP-forming) (EC 6.3.1.8, 6.3.1.9), encoded by azq:G3580_01035.
- H2O + Glutathionylspermidine ⇌ GSH + Spermidine in the cytosol. gamma-L-Glutamyl-L-cysteinyl-glycine:spermidine amidase (EC 3.5.1.-, 3.5.1.78), encoded by azq:G3580_01035.

Genes: amd:AMED_0106, sle:sle_13390, sle:sle_13680, sle:sle_02560, msd:MYSTI_00649, sru:SRU_1894, sle:sle_46040, sle:sle_49610, sle:sle_51190, sle:sle_45760, sle:sle_06830, req:REQ_04660, scw:TU94_01775, pfla:Pflav_054300, sle:sle_62370, sle:sle_17700, sle:sle_33850, cuu:BKK79_03395, odi:ODI_R0484, pig:EGT29_20385, buo:BRPE64_ACDS11720, sle:sle_40370, cag:Cagg_1050, sle:sle_08270, azq:G3580_01035, mzh:Mzhil_1631, bct:GEM_5817

Subsystem: Glutathione metabolism